Glutathione metabolism in Caenorhabditis elegans
Subsystem of mergedModel (LewisLabUCSD/celegans_reconciliation), a genome-scale metabolic model of Caenorhabditis elegans. It holds 5 reactions and 7 genes.

1. glutathione gamma-glutamylaminopeptidase
   H2O + Reduced glutathione <-> L-glutamate + Cys-Gly  (cytosol)
   Genes: C53D5.5 or H14N18.4 or T03D8.6 or T19H12.6 or Y7A9A.1 or Y97E10AR.2
   Note: GENE_LIST: C53D5.5; H14N18.4; Y97E10AR.2; T03D8.6; T19H12.6; Y7A9A.1
Equation: [c] : gthrd + h2o = cgly + glu-L

2. glutathione dehydrogenase (ascorbate)
   Dehydroascorbate + 2 Reduced glutathione -> Oxidized glutathione + L-Ascorbate  (cytosol)
   Genes: unknown gene
   Note: GENE_LIST:
Equation: [c] : dhdascb + (2) gthrd = ascb-L + gthox

3. (5-L-Glutamyl)-L-cysteine 5-glutamyltransferase (cyclizing)
   gamma-L-Glutamyl-L-cysteine -> 5-Oxoproline + L-cysteine  (cytosol)
   Genes: C44B7.7
   Note: GENE_LIST: C44B7.7
Equation: [c] : glucys = 5oxpro + cys-L

4. glutathione:L-amino-acid 5-glutamyltransferase
   Reduced glutathione + L-Alanine -> Cys-Gly + 5-L-Glutamyl-L-alanine  (cytosol)
   Genes: C53D5.5 or H14N18.4 or T03D8.6 or T19H12.6 or Y7A9A.1 or Y97E10AR.2
   Note: GENE_LIST: C53D5.5; H14N18.4; Y97E10AR.2; T03D8.6; T19H12.6; Y7A9A.1
Equation: [c] : ala-L + gthrd = cgly + gluala

5. (5-L-Glutamyl)-L-alanine 5-glutamyltransferase (cyclizing)
   5-L-Glutamyl-L-alanine -> 5-Oxoproline + L-Alanine  (cytosol)
   Genes: C44B7.7
   Note: GENE_LIST: C44B7.7
Equation: [c] : gluala = 5oxpro + ala-L

Genes: C53D5.5, H14N18.4, T03D8.6, T19H12.6, Y7A9A.1, Y97E10AR.2, C44B7.7